Cardiolipin Biosynthesis CL(8:0/15:0/a-15:0/i-21:0) (SMP0310958)

Organism: Mus musculus
Category: Metabolite Pathway / Metabolic

Description:
Cardiolipin (CL) is an important component of the inner mitochondrial membrane where it constitutes about 20% of the total lipid composition. It is essential for the optimal function of numerous enzymes that are involved in mitochondrial energy metabolism (Wikipedia). Cardiolipin biosynthesis occurs mainly in the mitochondria, but there also exists an alternative synthesis route for CDP-diacylglycerol that takes place in the endoplasmic reticulum. This second route may supplement this pathway. All membrane-localized enzymes are coloured dark green in the image. First, dihydroxyacetone phosphate (or glycerone phosphate) from glycolysis is used by the cytosolic enzyme glycerol-3-phosphate dehydrogenase [NAD(+)] to synthesize sn-glycerol 3-phosphate. Second, the mitochondrial outer membrane enzyme glycerol-3-phosphate acyltransferase esterifies an acyl-group to the sn-1 position of sn-glycerol 3-phosphate to form 1-acyl-sn-glycerol 3-phosphate (lysophosphatidic acid or LPA). Third, the enzyme 1-acyl-sn-glycerol-3-phosphate acyltransferase converts LPA into phosphatidic acid (PA or 1,2-diacyl-sn-glycerol 3-phosphate) by esterifying an acyl-group to the sn-2 position of the glycerol backbone. PA is then transferred to the inner mitochondrial membrane to continue cardiolipin synthesis. Fourth, magnesium-dependent phosphatidate cytidylyltransferase catalyzes the conversion of PA into CDP-diacylglycerol. Fifth, CDP-diacylglycerol--glycerol-3-phosphate 3-phosphatidyltransferase synthesizes phosphatidylglycerophosphate (PGP). Sixth, phosphatidylglycerophosphatase and protein-tyrosine phosphatase dephosphorylates PGP to form phosphatidylglycerol (PG). Last, cardiolipin synthase catalyzes the synthesis of cardiolipin by transferring a phosphatidyl group from a second CDP-diacylglycerol to PG. It requires a divalent metal cation cofactor.

Proteins:
Glycerol-3-phosphate dehydrogenase [NAD(+)], cytoplasmic (Gpd1, P13707); Glycerol-3-phosphate dehydrogenase [NAD(+)], cytoplasmic (Gpd1, Q5DTS5); 1-Acyl-sn-glycerol-3-phosphate acyltransferase epsilon (Agpat5, Q9D1E8); 1-acyl-sn-glycerol-3-phosphate acyltransferase epsilon (Agpat5, Q8CGN6); Phosphatidate cytidylyltransferase 2 (Cds2, Q99L43); Phosphatidate cytidylyltransferase 2 (Cds2, Q6NSU1); CDP-diacylglycerol--glycerol-3-phosphate 3-phosphatidyltransferase, mitochondrial (Pgs1, Q8BHF7); CDP-diacylglycerol--glycerol-3-phosphate 3-phosphatidyltransferase, mitochondrial (Pgs1, Q8R4R7); Phosphatidylglycerophosphatase and protein-tyrosine phosphatase 1 (Ptpmt1, Q66GT5); Phosphatidylglycerophosphatase and protein-tyrosine phosphatase 1 (Ptpmt1, Q9D622); Glycerol-3-phosphate acyltransferase; Cardiolipin synthase

Genes in the diagram:
Gpam, Crls1

Metabolites:
CDP-DG(a-15:0/i-21:0); Coenzyme A; Cytidine monophosphate; Cytidine triphosphate; Dihydroxyacetone phosphate; Glycerol 3-phosphate; Hydrogen Ion; LysoPA(8:0/0:0); NAD; NADH; Octanoyl-CoA; PA(8:0/15:0); Pentadecanoyl-CoA; PG(16:0/16:0); Phosphate; Pyrophosphate; Water

Reactions among these elements:
1. Dihydroxyacetone phosphate + NADH => Glycerol 3-phosphate + NAD; catalysed by Glycerol-3-phosphate dehydrogenase [NAD(+)], cytoplasmic (Gpd1)
2. Octanoyl-CoA + Glycerol 3-phosphate => Coenzyme A + LysoPA(8:0/0:0); catalysed by Glycerol-3-phosphate acyltransferase (Gpam)
3. LysoPA(8:0/0:0) + Pentadecanoyl-CoA => Coenzyme A + PA(8:0/15:0); catalysed by 1-Acyl-sn-glycerol-3-phosphate acyltransferase epsilon

References:
PMID 3027100, PMID 3755721, PMID 3015943, PMID 1721057, PMID 16682971, PMID 16141072